Bacterial secretion system - Stenotrophomonas maltophilia JV3
KEGG pathway buj03070
Organism: Stenotrophomonas maltophilia JV3 (Prokaryotes > Bacteria > other Gammaproteobacteria > Stenotrophomonas)
Genes are placed on KEGG's reference pathway by orthology. The organism may not use every step.
Class: Environmental Information Processing > Membrane transport

[Genes]
* BurJV3_1163: outer membrane efflux protein [K12340]
* BurJV3_3379: type I secretion outer membrane protein, TolC family [K12340]
* BurJV3_0569: general secretion pathway protein
* BurJV3_2260: general secretion pathway protein
* BurJV3_2251: putative general secretory pathway protein [K02452]
* BurJV3_0560: Type II secretion system F domain-containing protein [K02455]
* BurJV3_2258: general secretion pathway protein F [K02455]
* BurJV3_0561: general secretion pathway protein G [K02456]
* BurJV3_2264: general secretion pathway protein G [K02456]
* BurJV3_0562: general secretion pathway protein H [K02457]
* BurJV3_2252: general secretion pathway protein H [K02457]
* BurJV3_0563: type II secretory pathway pseudopilin [K02458]
* BurJV3_2253: general secretion pathway protein I [K02458]
* BurJV3_0564: general secretion pathway protein J [K02459]
* BurJV3_2254: putative general secretion pathway protein J [K02459]
* BurJV3_0565: putative general secretion pathway protein K [K02460]
* BurJV3_2263: putative general secretion pathway protein K [K02460]
* BurJV3_0566: Fimbrial assembly family protein [K02461]
* BurJV3_2262: General secretion pathway L [K02461]
* BurJV3_0567: General secretion pathway protein M [K02462]
* BurJV3_2261: General secretion pathway M protein [K02462]
* BurJV3_0559: general secretory pathway protein E [K02454; EC 7.4.2.8]
* BurJV3_2259: general secretory pathway protein E [K02454; EC 7.4.2.8]
* BurJV3_4029: type II secretion system protein E [K02454; EC 7.4.2.8]
* BurJV3_1660: protein-export membrane protein SecD [K03072]
* BurJV3_1661: protein-export membrane protein SecF [K03074]
* BurJV3_0749: preprotein translocase, SecE subunit [K03073]
* BurJV3_2857: preprotein translocase, SecG subunit [K03075]
* BurJV3_0782: preprotein translocase, SecY subunit [K03076]
* BurJV3_1659: preprotein translocase, YajC subunit [K03210]
* BurJV3_4085: Membrane protein oxaA [K03217]
* BurJV3_0629: Protein translocase subunit secA [K03070; EC 7.4.2.8]
* BurJV3_1593: signal recognition particle-docking protein FtsY [K03110]
* BurJV3_0124: protein-export protein SecB [K03071]
* BurJV3_1135: signal recognition particle protein [K03106; EC 3.6.5.4]
* BurJV3_4034: Sec-independent protein translocase protein tatA/E-like protein [K03116]
* BurJV3_4033: Sec-independent protein translocase protein tatB-like protein [K03117]
* BurJV3_4032: Sec-independent protein translocase, TatC subunit [K03118]
* BurJV3_2510: Lytic transglycosylase catalytic [K03194]
* BurJV3_2509: Conjugal transfer protein TrbC [K03197]
* BurJV3_2508: type IV secretory pathway VirB3 family protein [K03198]
* BurJV3_2513: Conjugal transfer protein TrbG/VirB9/CagX [K03204]
* BurJV3_2505: TrbL/VirB6 plasmid conjugal transfer protein [K03201]
* BurJV3_2514: VirB8 family protein [K03203]
* BurJV3_2512: conjugation TrbI family protein [K03195]
* BurJV3_2507: type IV secretion/conjugal transfer ATPase, VirB4 family [K03199; EC 7.4.2.8]
* BurJV3_2511: P-type DNA transfer ATPase VirB11 [K03196; EC 7.4.2.8]
* BurJV3_2516: TRAG family protein [K03205; EC 7.4.2.8]
